# One carbon pool by folate - Geobacillus thermoleovorans CCB_US3_UF5
KEGG pathway gte00670
Organism: Geobacillus thermoleovorans CCB_US3_UF5 (Prokaryotes > Bacteria > Bacilli > Geobacillus)
Projected from a reference pathway through KEGG orthologs, so not all of it need apply to this organism.
Only part of this genome's gene assignments is listed here.
Class: Metabolism > Metabolism of cofactors and vitamins

Reactions:
  Tetrahydrofolate <=> 5,10-Methylenetetrahydrofolate. 5,10-Methylenetetrahydrofolate + Glycine + H2O <=> Tetrahydrofolate + L-Serine (R00945, EC 2.1.2.1). Catalysed by glycine hydroxymethyltransferase: GTCCBUS3UF5_37810.
  L-Cystathionine => L-Cysteine. L-Cystathionine + H2O <=> L-Cysteine + Ammonia + 2-Oxobutanoate (R01001, EC 4.4.1.1). Catalysed by cystathionine gamma-lyase / homocysteine desulfhydrase: GTCCBUS3UF5_28630.
  5,10-Methylenetetrahydrofolate <=> Dihydrofolate. dUMP + 5,10-Methylenetetrahydrofolate <=> Dihydrofolate + dTMP (R02101, EC 2.1.1.45). Catalysed by thymidylate synthase: GTCCBUS3UF5_20710.
  5,10-Methenyltetrahydrofolate => Tetrahydrofolate. 5'-Phosphoribosylglycinamide + 5,10-Methenyltetrahydrofolate + H2O <=> 5'-Phosphoribosyl-N-formylglycinamide + Tetrahydrofolate (R04326, EC 2.1.2.2). Catalysed by phosphoribosylglycinamide formyltransferase 1: GTCCBUS3UF5_3530.
  10-Formyltetrahydrofolate <=> Tetrahydrofolate. 10-Formyltetrahydrofolate + 5'-Phosphoribosylglycinamide <=> Tetrahydrofolate + 5'-Phosphoribosyl-N-formylglycinamide (R04325, EC 2.1.2.2). Catalysed by phosphoribosylglycinamide formyltransferase 1: GTCCBUS3UF5_3530.

Other genes on the map:
  GTCCBUS3UF5_12380: Dihydrolipoyl dehydrogenase [K00382; EC 1.8.1.4]
  GTCCBUS3UF5_26700: Dihydrolipoyl dehydrogenase [K00382; EC 1.8.1.4]
  GTCCBUS3UF5_33640: Glycine cleavage system H protein [K02437]
